MODELID_3307911_with_groups (cnapy-org/metabolic-pathway-maps): Arginine and proline metabolism
Organism: Escherichia coli str. K-12 substr. MG1655
44 reactions and 39 genes.
The model file names no subsystems; reactions are grouped by the subsystem or pathway that their identifiers have in BiGG, VMH, KEGG or MetaCyc, so a group may be only a fragment of its pathway.

1. aminopeptidase (pro-gly)
   H2O + L-Prolinylglycine -> L-Proline + Glycine  (cytosol)
   Genes: pepN or pepB or pepD or pepA

2. Proline dehydrogenase, EC 1.5.-.-, 1.5.99.8
   FAD + L-Proline -> FADH2 + 1-Pyrroline-5-carboxylate + H+  (cytosol)
   Genes: putA

3. pyrroline-5-carboxylate reductase, EC 1.5.1.2
   1-Pyrroline-5-carboxylate + 2 H+ + NADPH -> L-Proline + NADP+  (cytosol)
   Genes: proC

4. _1-pyrroline-5-carboxylate dehydrogenase, EC 1.2.1.88, 1.5.1.12
   1-Pyrroline-5-carboxylate + 2 H2O + NAD+ -> L-Glutamate + NADH + H+  (cytosol)
   Genes: putA

5. glutamate 5-kinase, EC 2.7.2.11
   L-Glutamate + ATP -> ADP + L-Glutamate 5-phosphate  (cytosol)
   Genes: proB

6. glutamate-5-semialdehyde dehydrogenase, EC 1.2.1.41
   L-Glutamate 5-phosphate + NADPH + H+ -> L-Glutamate 5-semialdehyde + Phosphate + NADP+  (cytosol)
   Genes: proA

7. L-glutamate 5-semialdehyde dehydratase (spontaneous)
   L-Glutamate 5-semialdehyde -> H2O + H+ + 1-Pyrroline-5-carboxylate  (cytosol)
   Genes: none (spontaneous)

8. _2-keto-4-methylthiobutyrate transamination, EC 2.6.1.5, 2.6.1.57
   L-Glutamate + 2-keto-4-methylthiobutyrate -> L-Methionine + 2-Oxoglutarate  (cytosol)

9. acetylornithine transaminase, EC 2.6.1.11
   N2-Acetyl-L-ornithine + 2-Oxoglutarate <-> L-Glutamate + N-Acetyl-L-glutamate 5-semialdehyde  (cytosol)
   Genes: astC or argD

10. N-acetylornithine deacetylase
   H2O + N-Acetyl-L-glutamate 5-semialdehyde -> Acetate + L-Glutamate 5-semialdehyde  (cytosol)
   Genes: argE

11. N-acetyl-g-glutamyl-phosphate reductase, EC 1.2.1.38
   N-Acetyl-L-glutamate 5-semialdehyde + Phosphate + NADP+ <-> N-Acetyl-L-glutamyl 5-phosphate + NADPH + H+  (cytosol)
   Genes: argC

12. N-acetylglutamate synthase, EC 2.3.1.1
   Acetyl-CoA + L-Glutamate -> H+ + N-Acetyl-L-glutamate + CoA  (cytosol)
   Genes: argA

13. acetylglutamate kinase, EC 2.7.2.8
   ATP + N-Acetyl-L-glutamate -> ADP + N-Acetyl-L-glutamyl 5-phosphate  (cytosol)
   Genes: argB

14. Putrescine Transaminase, EC 2.6.1.29, 2.6.1.82
   2-Oxoglutarate + Putrescine -> L-Glutamate + 4-Aminobutanal  (cytosol)
   Genes: patA

15. Aminobutyraldehyde dehydrogenase, EC 1.2.1.-, 1.2.1.19, 1.2.1.3
   4-Aminobutanal + H2O + NAD+ -> NADH + 4-Aminobutanoate + 2 H+  (cytosol)
   Genes: patD

16. _4-aminobutyrate transaminase, EC 2.6.1.19
   4-Aminobutanoate + 2-Oxoglutarate -> L-Glutamate + Succinic semialdehyde  (cytosol)
   Genes: gabT or puuE

17. succinate-semialdehyde dehydrogenase (NADP), EC 1.2.1.16, 1.2.1.79
   Succinic semialdehyde + NADP+ + H2O -> NADPH + Succinate + 2 H+  (cytosol)
   Genes: gabD

18. succinate-semialdehyde dehydrogenase (NAD), EC 1.2.1.16, 1.2.1.24
   Succinic semialdehyde + H2O + NAD+ -> NADH + Succinate + 2 H+  (cytosol)

19. Succinylornithine transaminase, EC 2.6.1.81
   2-Oxoglutarate + N2-Succinyl-L-ornithine -> L-Glutamate + N2-Succinyl-L-glutamate 5-semialdehyde  (cytosol)
   Genes: astC

20. Succinylglutamic semialdehyde dehydrogenase, EC 1.2.1.71
   N2-Succinyl-L-glutamate 5-semialdehyde + H2O + NAD+ -> N2-Succinyl-L-glutamate + NADH + 2 H+  (cytosol)
   Genes: astD

21. Succinylglutamate desuccinylase, EC 3.5.1.96
   H2O + N2-Succinyl-L-glutamate -> L-Glutamate + Succinate  (cytosol)
   Genes: astE

22. adenosylmethionine decarboxylase, EC 4.1.1.50
   H+ + S-Adenosyl-L-methionine -> CO2 + S-Adenosylmethioninamine  (cytosol)
   Genes: speD

23. spermidine synthase, EC 2.5.1.16
   S-Adenosylmethioninamine + Putrescine -> H+ + Spermidine + 5-Methylthioadenosine  (cytosol)
   Genes: speE

24. methylthioadenosine nucleosidase, EC 3.2.2.16, 3.2.2.9
   H2O + 5-Methylthioadenosine -> Adenine + 5-Methylthio-D-ribose  (cytosol)
   Genes: mtn

25. _5-methylthioribose kinase, EC 2.7.1.100
   5-Methylthio-D-ribose + ATP -> ADP + H+ + 5-Methylthio-5-deoxy-D-ribose 1-phosphate  (cytosol)

26. _5-methylthioribose-1-phosphate isomerase, EC 5.3.1.23
   5-Methylthio-5-deoxy-D-ribose 1-phosphate <-> 5-Methylthio-5-deoxy-D-ribulose 1-phosphate  (cytosol)

27. _5-Methylthio-5-deoxy-D-ribulose 1-phosphate dehydratase, EC 4.2.1.109
   5-Methylthio-5-deoxy-D-ribulose 1-phosphate -> H2O + 2,3-diketo-5-methylthio-1-phosphopentane  (cytosol)

28. _2,3-diketo-5-methylthio-1-phosphopentane degradation reaction
   O2 + 2,3-diketo-5-methylthio-1-phosphopentane + H2O -> Phosphate + 2-keto-4-methylthiobutyrate + 2 H+ + Formate  (cytosol)

29. _2,3-diketo-5-methylthio-1-phosphopentane degradation reaction
   2 NAD+ + 2,3-diketo-5-methylthio-1-phosphopentane + 3 H2O -> 2 NADH + Phosphate + 2-keto-4-methylthiobutyrate + 4 H+ + Formate  (cytosol)

30. Spermidine acetyltransferase, EC 2.3.1.57
   Acetyl-CoA + Spermidine -> H+ + CoA + N1-Acetylspermidine  (cytosol)
   Genes: speG

31. Glutathionylspermidine synthetase, EC 6.3.1.8, 6.3.1.9
   Reduced glutathione + Spermidine + ATP -> ADP + Phosphate + Glutathionylspermidine + H+  (cytosol)
   Genes: gss

32. Glutathionylspermidine amidase, EC 3.5.1.-, 3.5.1.78
   H2O + Glutathionylspermidine -> Reduced glutathione + Spermidine  (cytosol)
   Genes: gss

33. Spermidine acetyltransferase (N8), EC 2.3.1.57, 2.6.1.29
   Acetyl-CoA + Spermidine -> N8-Acetylspermidine + H+ + CoA  (cytosol)
   Genes: speG

34. carbamoyl-phosphate synthase (glutamine-hydrolysing), EC 6.3.5.5
   L-Glutamine + H2O + 2 ATP + Bicarbonate -> L-Glutamate + Phosphate + 2 ADP + Carbamoyl phosphate + 2 H+  (cytosol)
   Genes: carA and carB

35. ornithine carbamoyltransferase, EC 2.1.3.3
   Carbamoyl phosphate + Ornithine <-> H+ + L-Citrulline + Phosphate  (cytosol)
   Genes: argI or argF

36. argininosuccinate synthase, EC 6.3.4.5
   L-Citrulline + L-Aspartate + ATP -> N(omega)-(L-Arginino)succinate + Diphosphate + H+ + AMP  (cytosol)
   Genes: argG

37. argininosuccinate lyase, EC 4.3.2.1
   N(omega)-(L-Arginino)succinate <-> Fumarate + L-Arginine  (cytosol)
   Genes: argH

38. arginine decarboxylase, EC 4.1.1.19
   L-Arginine + H+ -> Agmatine + CO2  (cytosol)
   Genes: adiA

39. agmatinase, EC 3.5.3.11
   Agmatine + H2O -> Urea + Putrescine  (cytosol)
   Genes: speB

40. Arginine succinyltransferase, EC 2.3.1.109
   L-Arginine + Succinyl-CoA -> N2-Succinyl-L-arginine + H+ + CoA  (cytosol)
   Genes: astA

41. Succinylarginine dihydrolase, EC 3.5.3.23
   2 H2O + N2-Succinyl-L-arginine + 2 H+ -> CO2 + N2-Succinyl-L-ornithine + 2 Ammonium  (cytosol)
   Genes: astB

42. acetylornithine deacetylase, EC 3.5.1.14, 3.5.1.16
   N2-Acetyl-L-ornithine + H2O -> Acetate + Ornithine  (cytosol)
   Genes: argE

43. Ornithine Decarboxylase, EC 4.1.1.17
   H+ + Ornithine -> CO2 + Putrescine  (cytosol)
   Genes: speC or speF

44. arginine decarboxylase, EC 4.1.1.19
   H+ + L-Arginine -> CO2 + Agmatine  (periplasm)
   Genes: speA

Genes: argE, speC, speF, astE, speG, proA, proB, gss, adiA, astA, argC, astB, astC, argD, astD, pepN, pepB, pepD, pepA, speD, proC, carA, carB, argB, patA, argG, mtn, speE, putA, speA, argI, argF, gabT, puuE, gabD, argH, speB, argA, patD